AGORA2 Streptococcus agalactiae GB00202: Glutathione metabolism
Organism: Streptococcus agalactiae GB00202
5 reactions and 6 genes.

1. Alanyl Aminopeptidase (Cys-Gly) (AMPTASECG), EC 3.4.11.1, 3.4.11.2, 3.4.11.23, 3.4.13.-, 3.4.13.18
   L-cysteinylglycine + H2O → L-cysteine + Glycine  (cytosol)
   Genes: (QOR44_RS04050 or SAG0315_RS112790) or SAG0315_RS114520
   Rhea 28786; KEGG R00899; MetaNetX MNXR95828

2. Gamma-Glutamylcysteine Synthetase (GLUCYS), EC 6.3.2.2
   ATP + L-cysteine + L-glutamate → ADP + gamma-L-Glutamyl-L-cysteine + H+ + phosphate  (cytosol)
   Genes: SAG0315_RS113770
   Rhea 13288; KEGG R00894; MetaNetX MNXR100074

3. Glutathione Synthetase (GTHS), EC 6.3.2.3
   ATP + gamma-L-Glutamyl-L-cysteine + Glycine → ADP + Reduced glutathione + H+ + phosphate  (cytosol)
   Genes: SAG0315_RS113770
   Rhea 13560; KEGG R00497; MetaNetX MNXR100450

4. glutathione disulfide reductase (GTHRD), EC 1.8.1.7
   2 Reduced glutathione + NADP+ ⇌ Oxidized glutathione + H+ + NADPH  (cytosol)
   Genes: SAG0315_RS119080
   MetaNetX MNXR2826

5. trypanothione:hydroperoxide oxidoreductase (TPTHOR)
   N1,N8-Bis(glutathionyl)spermidine + Hydroperoxide ⇌ H2O + ROH + Trypanothione disulfide  (cytosol)
   Genes: ahpC

Genes: QOR44_RS04050, SAG0315_RS112790, SAG0315_RS114520, SAG0315_RS113770, SAG0315_RS119080, ahpC